A KEGG organism pathway
Organism: Flavobacterium sp. YJ01 (Prokaryotes > Bacteria > Bacteroidota > Flavobacterium)
Genes are placed on KEGG's reference pathway by orthology. The organism may not use every step.
Only part of this genome's gene assignments is listed here.

Reaction sequence 1
1. beta-D-Glucose 6-phosphate => D-Glucono-1,5-lactone 6-phosphate. beta-D-Glucose 6-phosphate + NADP+ <=> D-Glucono-1,5-lactone 6-phosphate + NADPH + H+ (R02736, EC 1.1.1.363, 1.1.1.49). Catalysed by glucose-6-phosphate 1-dehydrogenase: zwf (P0R33_01170), zwf (P0R33_01820). Alternatively: beta-D-Glucose 6-phosphate + NAD+ <=> D-Glucono-1,5-lactone 6-phosphate + NADH + H+ (R10907, EC 1.1.1.363). Catalysed by glucose-6-phosphate 1-dehydrogenase: zwf.
2. D-Glucono-1,5-lactone 6-phosphate => 6-Phospho-D-gluconate. D-Glucono-1,5-lactone 6-phosphate + H2O <=> 6-Phospho-D-gluconate (R02035, EC 3.1.1.31). Catalysed by 6-phosphogluconolactonase: pgl (P0R33_01175), pgl (P0R33_01825).
3. 6-Phospho-D-gluconate => D-Ribulose 5-phosphate. 6-Phospho-D-gluconate + NADP+ <=> D-Ribulose 5-phosphate + CO2 + NADPH + H+ (R01528, EC 1.1.1.44). Catalysed by 6-phosphogluconate dehydrogenase: gndA (P0R33_01165), gndA (P0R33_01815). Alternatively: 6-Phospho-D-gluconate + NAD+ <=> D-Ribulose 5-phosphate + CO2 + NADH + H+ (R10221, EC 1.1.1.343). Catalysed by 6-phosphogluconate dehydrogenase: gndA.

Reaction sequence 2 (genes listed for only part of it)
1. D-Ribulose 5-phosphate + Formaldehyde <=> D-arabino-Hex-3-ulose 6-phosphate (R05338, EC 4.1.2.43). Catalysed by 3-hexulose-6-phosphate synthase: hxlA (P0R33_01160).
2. D-arabino-Hex-3-ulose 6-phosphate <=> D-Fructose 6-phosphate (R05339, EC 5.3.1.27). Catalysed by 6-phospho-3-hexuloisomerase: hxlB (P0R33_01155).
3. D-Fructose 6-phosphate => D-Fructose 1,6-bisphosphate. ATP + D-Fructose 6-phosphate <=> ADP + D-Fructose 1,6-bisphosphate (R00756, EC 2.7.1.11). Catalysed by 6-phosphofructokinase 1: pfkA (P0R33_20270).
4. D-Fructose 1,6-bisphosphate <=> D-Glyceraldehyde 3-phosphate. Reaction R01068.

Reaction sequence 3 (genes listed for only part of it)
1. Acetyl-CoA + Oxaloacetate <=> Citrate. Citrate + CoA <=> Acetyl-CoA + H2O + Oxaloacetate (R00351, EC 2.3.3.1). Catalysed by citrate synthase: P0R33_15590.
2. Citrate => cis-Aconitate. Reaction R01325.
3. cis-Aconitate => Isocitrate. Reaction R01900.
4. Isocitrate => Glyoxylate. Isocitrate <=> Succinate + Glyoxylate (R00479, EC 4.1.3.1). Catalysed by isocitrate/methylisocitrate lyase: aceA (P0R33_09110).
5. Acetyl-CoA + Glyoxylate => (S)-Malate. Reaction R00472 or R00473 then R10612.
6. (S)-Malate <=> Oxaloacetate. (S)-Malate + NAD+ <=> Oxaloacetate + NADH + H+ (R00342, EC 1.1.1.37). Catalysed by malate dehydrogenase: mdh (P0R33_05345).

Reaction sequence 4 (genes listed for only part of it)
1. beta-D-Glucose 6-phosphate => D-Glucono-1,5-lactone 6-phosphate. Reaction R02736 (zwf), as in step 1 of reaction sequence 1. Alternatively: Reaction R10907 (zwf), as in step 1 of reaction sequence 1.
2. D-Glucono-1,5-lactone 6-phosphate => 6-Phospho-D-gluconate. Reaction R02035 (pgl), as in step 2 of reaction sequence 1.
3. 6-Phospho-D-gluconate => D-Ribulose 5-phosphate. Reaction R01528 (gndA), as in step 3 of reaction sequence 1. Alternatively: Reaction R10221 (gndA), as in step 3 of reaction sequence 1.
4. D-Ribulose 5-phosphate <=> D-Xylulose 5-phosphate. Reaction R01529.
5. From the product of step 3: D-Ribulose 5-phosphate <=> D-Ribose 5-phosphate. D-Ribose 5-phosphate <=> D-Ribulose 5-phosphate (R01056, EC 5.3.1.6). Catalysed by ribose 5-phosphate isomerase B: rpiB (P0R33_12725).
6. D-Ribose 5-phosphate + D-Xylulose 5-phosphate <=> Sedoheptulose 7-phosphate + D-Glyceraldehyde 3-phosphate. Reaction R01641.
7. Sedoheptulose 7-phosphate + D-Glyceraldehyde 3-phosphate <=> D-Erythrose 4-phosphate + D-Fructose 6-phosphate (R08575, EC 2.2.1.2). Catalysed by transaldolase: fsa (P0R33_07345), fsa (P0R33_20400).
8. D-Erythrose 4-phosphate + D-Xylulose 5-phosphate <=> D-Fructose 6-phosphate + D-Glyceraldehyde 3-phosphate. Reaction R01067.
9. D-Fructose 6-phosphate <=> alpha-D-Glucose 6-phosphate. alpha-D-Glucose 6-phosphate <=> D-Fructose 6-phosphate (R13199, EC 5.3.1.9). Catalysed by glucose-6-phosphate isomerase: pgi (P0R33_13960).
10. alpha-D-Glucose 6-phosphate <=> beta-D-Glucose 6-phosphate (R02739, EC 5.3.1.9). Catalysed by glucose-6-phosphate isomerase: pgi.

Reaction sequence 5 (genes listed for only part of it)
1. alpha-D-Glucose => alpha-D-Glucose 6-phosphate. Reaction R01786 or R02189 or R09085.
2. alpha-D-Glucose 6-phosphate <=> D-Fructose 6-phosphate. Reaction R13199 (pgi), as in step 9 of reaction sequence 4.
3. D-Fructose 6-phosphate => D-Fructose 1,6-bisphosphate. Reaction R00756 (pfkA), as in step 3 of reaction sequence 2.
4. D-Fructose 1,6-bisphosphate <=> Glycerone phosphate + D-Glyceraldehyde 3-phosphate. Reaction R01068.
5. Glycerone phosphate <=> D-Glyceraldehyde 3-phosphate. D-Glyceraldehyde 3-phosphate <=> Glycerone phosphate (R01015, EC 5.3.1.1). Catalysed by triosephosphate isomerase (TIM): tpiA (P0R33_03035).
6. D-Glyceraldehyde 3-phosphate <=> 3-Phospho-D-glyceroyl phosphate. D-Glyceraldehyde 3-phosphate + Orthophosphate + NAD+ <=> 3-Phospho-D-glyceroyl phosphate + NADH + H+ (R01061, EC 1.2.1.12). Catalysed by glyceraldehyde 3-phosphate dehydrogenase (phosphorylating): P0R33_17190.
7. 3-Phospho-D-glyceroyl phosphate <=> 3-Phospho-D-glycerate. Reaction R01512.
8. 3-Phospho-D-glycerate <=> 2-Phospho-D-glycerate. 2-Phospho-D-glycerate <=> 3-Phospho-D-glycerate (R01518, EC 5.4.2.12). Catalysed by 2,3-bisphosphoglycerate-independent phosphoglycerate mutase: gpmI (P0R33_09010).
9. 2-Phospho-D-glycerate <=> Phosphoenolpyruvate. Reaction R00658.
10. Phosphoenolpyruvate => Pyruvate. ATP + Pyruvate <=> ADP + Phosphoenolpyruvate (R00200, EC 2.7.1.40). Catalysed by pyruvate kinase: pyk (P0R33_12085).

Reaction sequence 6 (genes listed for only part of it)
1. Glycine + Lipoylprotein => [Protein]-S8-aminomethyldihydrolipoyllysine + CO2. Reaction R03425.
2. [Protein]-S8-aminomethyldihydrolipoyllysine + Tetrahydrofolate <=> Dihydrolipoylprotein + 5,10-Methylenetetrahydrofolate + Ammonia (R04125, EC 2.1.2.10). Catalysed by glycine cleavage system T protein (aminomethyltransferase): gcvT (P0R33_04000).
3. Dihydrolipoylprotein => Lipoylprotein. Dihydrolipoylprotein + NAD+ <=> Lipoylprotein + NADH + H+ (R03815, EC 1.8.1.4). Catalysed by dihydrolipoyl dehydrogenase: lpdA (P0R33_05925), lpdA (P0R33_19635).
4. From the substrate of step 2: Glycine + Tetrahydrofolate => Ammonia + 5,10-Methylenetetrahydrofolate. Glycine + Tetrahydrofolate + NAD+ <=> 5,10-Methylenetetrahydrofolate + Ammonia + CO2 + NADH + H+ (R01221, EC 1.4.1.27). Catalysed by dihydrolipoyl dehydrogenase: lpdA; glycine cleavage system T protein (aminomethyltransferase): gcvT; glycine cleavage system H protein: gcvH (P0R33_09535).

Reaction sequence 7 (genes listed for only part of it)
1. 3-Phospho-D-glycerate => 3-Phosphonooxypyruvate. Reaction R01513.
2. 3-Phosphonooxypyruvate => O-Phospho-L-serine. O-Phospho-L-serine + 2-Oxoglutarate <=> 3-Phosphonooxypyruvate + L-Glutamate (R04173, EC 2.6.1.52). Catalysed by phosphoserine aminotransferase: serC (P0R33_04470).
3. O-Phospho-L-serine => L-Serine. O-Phospho-L-serine + H2O <=> L-Serine + Orthophosphate (R00582, EC 3.1.3.3). Catalysed by phosphoserine phosphatase: serB (P0R33_09265).

Further reactions
  Acetyl-CoA => Malonyl-CoA. ATP + Acetyl-CoA + HCO3- <=> ADP + Orthophosphate + Malonyl-CoA (R00742, EC 6.4.1.2). Catalysed by acetyl-CoA carboxylase, biotin carboxylase subunit: accC (P0R33_14455); acetyl-CoA carboxylase carboxyl transferase subunit beta: accD (P0R33_10490); acetyl-CoA carboxylase biotin carboxyl carrier protein: accB (P0R33_14450).
  Fumarate <=> (S)-Malate. (S)-Malate <=> Fumarate + H2O (R01082, EC 4.2.1.2). Catalysed by fumarate hydratase, class II: fumC (P0R33_18680).
  Succinate <=> Succinyl-CoA. ATP + Succinate + CoA <=> ADP + Orthophosphate + Succinyl-CoA (R00405, EC 6.2.1.5). Catalysed by succinyl-CoA synthetase alpha subunit: sucD (P0R33_00600); succinyl-CoA synthetase beta subunit: sucC (P0R33_05775).
  D-Fructose 1,6-bisphosphate => D-Fructose 6-phosphate. D-Fructose 1,6-bisphosphate + H2O <=> D-Fructose 6-phosphate + Orthophosphate (R00762, EC 3.1.3.11). Catalysed by fructose-1,6-bisphosphatase I: fbp (P0R33_14830).
  2-Oxoglutarate <=> Isocitrate. Isocitrate + NADP+ <=> 2-Oxoglutarate + CO2 + NADPH + H+ (R00267, EC 1.1.1.42). Catalysed by isocitrate dehydrogenase: P0R33_05700.
  Acetyl phosphate <=> Acetyl-CoA. Acetyl-CoA + Orthophosphate <=> CoA + Acetyl phosphate (R00230, EC 2.3.1.8). Catalysed by phosphate acetyltransferase: pta (P0R33_03150).
  Acetate => Acetyl-CoA. ATP + Acetate + CoA <=> AMP + Diphosphate + Acetyl-CoA (R00235, EC 6.2.1.1). Catalysed by acetyl-CoA synthetase: acs (P0R33_00420).
  5,10-Methylenetetrahydrofolate => 5-Methyltetrahydrofolate. 5-Methyltetrahydrofolate + NAD+ <=> 5,10-Methylenetetrahydrofolate + NADH + H+ (R07168, EC 1.5.1.54). Catalysed by methylenetetrahydrofolate reductase (NADH): metF (P0R33_10230).
  Oxaloacetate => Phosphoenolpyruvate. ATP + Oxaloacetate <=> ADP + Phosphoenolpyruvate + CO2 (R00341, EC 4.1.1.49). Catalysed by phosphoenolpyruvate carboxykinase (ATP): pckA (P0R33_10965).
  D-Ribose 5-phosphate <=> 5-Phospho-alpha-D-ribose 1-diphosphate. ATP + D-Ribose 5-phosphate <=> AMP + 5-Phospho-alpha-D-ribose 1-diphosphate (R01049, EC 2.7.6.1). Catalysed by ribose-phosphate pyrophosphokinase: P0R33_12170.
  Pyruvate => Acetyl-CoA. Pyruvate + CoA + NAD+ <=> Acetyl-CoA + CO2 + NADH + H+ (R00209, EC 1.2.1.104). Catalysed by pyruvate dehydrogenase E1 component subunit alpha: pdhA (P0R33_10045); dihydrolipoyl dehydrogenase: lpdA.
  2-Oxoglutarate => Succinyl-CoA. 2-Oxoglutarate + CoA + NAD+ <=> Succinyl-CoA + CO2 + NADH + H+ (R08549, EC 1.2.1.105). Catalysed by dihydrolipoyl dehydrogenase: lpdA; 2-oxoglutarate dehydrogenase E2 component (dihydrolipoamide succinyltransferase): P0R33_17555.
  alpha-D-Glucose 6-phosphate <=> beta-D-Fructose 6-phosphate (R02740, EC 5.3.1.9). Catalysed by glucose-6-phosphate isomerase: pgi.
  L-Serine => Ammonia + Pyruvate. L-Serine <=> Pyruvate + Ammonia (R00220, EC 4.3.1.19). Catalysed by threonine dehydratase: ilvA (P0R33_08195).

The pathway described above: Carbon metabolism - Flavobacterium sp. YJ01
KEGG pathway fly01200
Class: Pathway map

Carbon metabolism is the most basic aspect of life. This map presents an overall view of central carbon metabolism, where the number of carbons is shown for each compound denoted by a circle, excluding a cofactor (CoA, CoM, THF, or THMPT) that is replaced by an asterisk. The map contains carbon utilization pathways of glycolysis (map00010), pentose phosphate pathway (map00030), and citrate cycle (map00020), and six known carbon fixation pathways (map00710 and map00720) as well as some pathways of methane metabolism (map00680). The six carbon fixation pathways are: (1) reductive pentose phosphate cycle (Calvin cycle) in plants and cyanobacteria that perform oxygenic photosynthesis, (2) reductive citrate cycle in photosynthetic green sulfur bacteria and some chemolithoautotrophs, (3) 3-hydroxypropionate bi-cycle in photosynthetic green nonsulfur bacteria, two variants of 4-hydroxybutyrate pathways in Crenarchaeota called (4) hydroxypropionate-hydroxybutyrate cycle and (5) dicarboxylate-hydroxybutyrate cycle, and (6) reductive acetyl-CoA pathway in methanogenic bacteria.

Modules complete in this genome
  Formaldehyde assimilation, ribulose monophosphate pathway (M00345)
  Citrate cycle, first carbon oxidation, oxaloacetate => 2-oxoglutarate (M00010)
  Citrate cycle, second carbon oxidation, 2-oxoglutarate => oxaloacetate (M00011)
  Glyoxylate cycle (M00012)
  PRPP biosynthesis, ribose-5P => PRPP (M00005)
  Pentose phosphate pathway, oxidative phase, glucose-6P => ribulose-5P (M00006)
  Pentose phosphate pathway, non-oxidative phase, fructose-6P => ribose-5P (M00007)
  Phosphate acetyltransferase-acetate kinase pathway, acetyl-CoA => acetate (M00579)
